One subsystem of LPlantarum (Anna-cell/mimeco), a genome-scale metabolic model of an organism or community that the file does not name: 6 reactions and 4 genes.

1. Dodecanoyl-[acyl-carrier-protein] hydrolase, EC 3.1.2.21
   H2O + Dodecanoyl-ACP -> H+ + ACP + ddca  (cytosol)
   Genes: WP_003642971.1 or WP_013355989.1 or WP_022638760.1 or WP_062689377.1

2. fatty-acyl-ACP hydrolase, EC 3.1.2.14
   H2O + Decanoyl-ACP -> H+ + ACP + Decanoate  (cytosol)

3. fatty-acyl-ACP hydrolase, EC 3.1.2.14
   H2O + Myristoyl-ACP -> H+ + ACP + Myristic acid  (cytosol)

4. fatty-acyl-ACP hydrolase, EC 3.1.2.14
   H2O + Octanoyl-ACP -> H+ + ACP + octanoate  (cytosol)

5. fatty-acyl-ACP hydrolase, EC 3.1.2.14
   H2O + Octadecanoyl-ACP -> H+ + ACP + ocdca  (cytosol)

6. RXN-9548, EC 3.1.2.14
   H2O + Stearoyl-[acyl-carrier protein] -> H+ + ACP + ocdca  (cytosol)

Genes: WP_003642971.1, WP_013355989.1, WP_022638760.1, WP_062689377.1

Subsystem: mycobacterial sulfolipid biosynthesis